1496.5985.PATRIC.KEGGprot.bhi (csbl/cdifficile_diet_interactions): Limonene and pinene degradation
Organism: an organism or community that the file does not name
3 reactions and 4 genes.
The model file names no subsystems; reactions are grouped by the subsystem or pathway that their identifiers have in BiGG, VMH, KEGG or MetaCyc, so a group may be only a fragment of its pathway.
Identifiers like lmoi:VV02_16325 are KEGG genes, often of other species, which seem to stand in for this genome's matching genes.

reaction | equation | compartment | EC | gene rule | PMID
rxn14136_c: 4-isopropenyl-7-methyloxepan-2-one lactonohydrolase | (4S,7R)-4-Isopropenyl-7-methyl-2-oxo-oxepanone + H2O → (3S)-6-Hydroxy-3-isopropenyl-heptanoate + H+ | cytosol | 3.1.1.83 | lmoi:VV02_16325 or kphy:AOZ06_24390 | -
rxn02772_c: Perillyl-alcohol:NAD+ oxidoreductase | Perillyl alcohol + NAD ⇌ Perillaldehyde + NADH + H+ | cytosol | 1.1.1.144 | ag:AAC25032 | -
rxn04234_c: Aldehyde:NAD+ oxidoreductase | Perillaldehyde + H2O + NAD ⇌ Perillic acid + NADH + 2 H+ | cytosol | 1.2.1.3 | cdf:CD630_22060 | -

Genes: lmoi:VV02_16325, kphy:AOZ06_24390, cdf:CD630_22060, ag:AAC25032